Path2Models BMID000000142160: Tropane, piperidine and pyridine alkaloid biosynthesis
Organism: Clostridium difficile BI1
2 reactions and 6 genes.
The model assigns no subsystems; reactions are grouped by the KEGG pathway of their KEGG reaction, so a group may be only a fragment of its pathway. Arrows are two-way because the pipeline did not curate directions.

- 2-oxoglutarate + L-phenylalanine ⇌ keto-phenylpyruvate + L-glutamate in the intracellular. L-Phenylalanine:2-oxoglutarate aminotransferase (EC 2.6.1.1, 2.6.1.24, 2.6.1.42, 2.6.1.5, 2.6.1.57, 2.6.1.58, 2.6.1.60, 2.6.1.7, 2.6.1.9), encoded by CDBI1_11520 or CDBI1_07270 or CDBI1_10685 or CDBI1_00605 or CDBI1_06150 or CDBI1_13825.
- pyruvate + L-phenylalanine ⇌ keto-phenylpyruvate + L-alanine zwitterion in the intracellular. L-phenylalanine:pyruvate aminotransferase (EC 2.6.1.58), encoded by CDBI1_00605 or CDBI1_06150 or CDBI1_07270 or CDBI1_10685 or CDBI1_11520 or CDBI1_13825.

Genes: CDBI1_11520, CDBI1_07270, CDBI1_10685, CDBI1_00605, CDBI1_06150, CDBI1_13825